A KEGG organism pathway
Organism: Lactococcus lactis AI06 (Prokaryotes > Bacteria > Bacilli > Lactococcus)
Derived from the reference map by orthology, which does not show that the pathway is active here.

Reaction sequence 1 (genes listed for only part of it):
1) Malonyl-[acyl-carrier protein] => Malonyl-[acp] methyl ester. Reaction R09543. No gene is listed for this step.
2) Malonyl-[acp] methyl ester => 3-Ketoglutaryl-[acp] methyl ester. Malonyl-[acp] methyl ester + Malonyl-[acyl-carrier protein] <=> 3-Ketoglutaryl-[acp] methyl ester + CO2 + Acyl-carrier protein (R10115, EC 2.3.1.179). Catalysed by 3-oxoacyl-[acyl-carrier-protein] synthase II: fabF (LG36_0760).
3) 3-Ketoglutaryl-[acp] methyl ester => 3-Hydroxyglutaryl-[acp] methyl ester. 3-Ketoglutaryl-[acp] methyl ester + NADPH + H+ <=> 3-Hydroxyglutaryl-[acp] methyl ester + NADP+ (R10116, EC 1.1.1.100). Catalysed by 3-oxoacyl-[acyl-carrier protein] reductase: fabG (LG36_1740), fabG1 (LG36_0759), yiaB (LG36_0780).
4) 3-Hydroxyglutaryl-[acp] methyl ester => Enoylglutaryl-[acp] methyl ester. 3-Hydroxyglutaryl-[acp] methyl ester <=> Enoylglutaryl-[acp] methyl ester + H2O (R10117, EC 4.2.1.59). Catalysed by 3-hydroxyacyl-[acyl-carrier-protein] dehydratase: fabZ1 (LG36_0490), fabZ2 (LG36_0762).
5) Enoylglutaryl-[acp] methyl ester => Glutaryl-[acp] methyl ester. Enoylglutaryl-[acp] methyl ester + NADPH + H+ <=> Glutaryl-[acp] methyl ester + NADP+ (R10118, EC 1.3.1.10). Catalysed by enoyl-[acyl-carrier protein] reductase I: fabI (LG36_0491).
6) Glutaryl-[acp] methyl ester => 3-Ketopimeloyl-[acp] methyl ester. Glutaryl-[acp] methyl ester + Malonyl-[acyl-carrier protein] <=> 3-Ketopimeloyl-[acp] methyl ester + CO2 + Acyl-carrier protein (R10119, EC 2.3.1.179). Catalysed by 3-oxoacyl-[acyl-carrier-protein] synthase II: fabF.
7) 3-Ketopimeloyl-[acp] methyl ester => 3-Hydroxypimeloyl-[acp] methyl ester. 3-Ketopimeloyl-[acp] methyl ester + NADPH + H+ <=> 3-Hydroxypimeloyl-[acp] methyl ester + NADP+ (R10120, EC 1.1.1.100). Catalysed by 3-oxoacyl-[acyl-carrier protein] reductase: fabG, fabG1, yiaB.
8) 3-Hydroxypimeloyl-[acp] methyl ester => Enoylpimeloyl-[acp] methyl ester. 3-Hydroxypimeloyl-[acp] methyl ester <=> Enoylpimeloyl-[acp] methyl ester + H2O (R10121, EC 4.2.1.59). Catalysed by 3-hydroxyacyl-[acyl-carrier-protein] dehydratase: fabZ1, fabZ2.
9) Enoylpimeloyl-[acp] methyl ester => Pimeloyl-[acyl-carrier protein] methyl ester. Enoylpimeloyl-[acp] methyl ester + NADPH + H+ <=> Pimeloyl-[acyl-carrier protein] methyl ester + NADP+ (R10122, EC 1.3.1.10). Catalysed by enoyl-[acyl-carrier protein] reductase I: fabI.
10) Pimeloyl-[acyl-carrier protein] methyl ester => Pimeloyl-[acyl-carrier protein]. Reaction R09725. No gene is listed for this step.

Further reactions:
- Biotin => Biotinyl-5'-AMP. ATP + Biotin <=> Diphosphate + Biotinyl-5'-AMP (R01074, EC 6.3.4.15). Catalysed by BirA family transcriptional regulator, biotin operon repressor / biotin---[acetyl-CoA-carboxylase] ligase: LG36_1859, birA (LG36_1735).
- Biotinyl-5'-AMP => Holo-[carboxylase]. Biotinyl-5'-AMP + Apo-[carboxylase] <=> AMP + Holo-[carboxylase] (R05145, EC 6.3.4.15). Catalysed by BirA family transcriptional regulator, biotin operon repressor / biotin---[acetyl-CoA-carboxylase] ligase: LG36_1859, birA.

This pathway is Biotin metabolism - Lactococcus lactis AI06.
KEGG pathway llj00780
Class: Metabolism > Metabolism of cofactors and vitamins

Biotin (vitamin H or vitamin B7) is the essential cofactor of biotin-dependent carboxylases, such as pyruvate carboxylase and acetyl-CoA carboxylase. Mammals cannot synthesize biotin, while in bacteria, fungi, and plants it is synthesized from pimelate thioester through different pathways. In E. coli and many organisms, pimelate thioester is derived from malonyl-ACP. The pathway starts with the methylation to malonyl-ACP methyl ester, followed by the fatty acid chain elongation cycle to form pimeloyl-ACP methyl ester, which is then demethylated to form pimeloyl-ACP. Pimeloyl-ACP is converted to biotin through the final four steps in the biotin bicyclic ring assembly, which are conserved among biotin-producing organisms. In B. subtilis, biotin is derived from pimeloyl-ACP formed by oxidative cleavage of long-chain acyl-ACPs. Some bacteria synthesize biotin from pimeloyl-CoA derived from pimelate. Biotin is covalently attached to biotin-dependent carboxylase by biotin protein ligase, also known as holocarboxylase synthase in mammals, to form an active holocarboxylase. After degradation of the biotinylated carboxylase into biocytin, it is further degraded by biotinidase to release free biotin, which is recycled in holocarboxylase synthesis. Biotin is catabolized by beta-oxidation of the valeric acid side chain or oxidation of sulfur in the heterocyclic ring.
